Cardiolipin Biosynthesis CL(13:0/13:0/a-13:0/i-15:0) (SMP0303260)

Organism: Mus musculus
Category: Metabolite Pathway / Metabolic

Description:
Cardiolipin (CL) is an important component of the inner mitochondrial membrane where it constitutes about 20% of the total lipid composition. It is essential for the optimal function of numerous enzymes that are involved in mitochondrial energy metabolism (Wikipedia). Cardiolipin biosynthesis occurs mainly in the mitochondria, but there also exists an alternative synthesis route for CDP-diacylglycerol that takes place in the endoplasmic reticulum. This second route may supplement this pathway. All membrane-localized enzymes are coloured dark green in the image. First, dihydroxyacetone phosphate (or glycerone phosphate) from glycolysis is used by the cytosolic enzyme glycerol-3-phosphate dehydrogenase [NAD(+)] to synthesize sn-glycerol 3-phosphate. Second, the mitochondrial outer membrane enzyme glycerol-3-phosphate acyltransferase esterifies an acyl-group to the sn-1 position of sn-glycerol 3-phosphate to form 1-acyl-sn-glycerol 3-phosphate (lysophosphatidic acid or LPA). Third, the enzyme 1-acyl-sn-glycerol-3-phosphate acyltransferase converts LPA into phosphatidic acid (PA or 1,2-diacyl-sn-glycerol 3-phosphate) by esterifying an acyl-group to the sn-2 position of the glycerol backbone. PA is then transferred to the inner mitochondrial membrane to continue cardiolipin synthesis. Fourth, magnesium-dependent phosphatidate cytidylyltransferase catalyzes the conversion of PA into CDP-diacylglycerol. Fifth, CDP-diacylglycerol--glycerol-3-phosphate 3-phosphatidyltransferase synthesizes phosphatidylglycerophosphate (PGP). Sixth, phosphatidylglycerophosphatase and protein-tyrosine phosphatase dephosphorylates PGP to form phosphatidylglycerol (PG). Last, cardiolipin synthase catalyzes the synthesis of cardiolipin by transferring a phosphatidyl group from a second CDP-diacylglycerol to PG. It requires a divalent metal cation cofactor.

Proteins:
Glycerol-3-phosphate dehydrogenase [NAD(+)], cytoplasmic (Gpd1, P13707); Glycerol-3-phosphate dehydrogenase [NAD(+)], cytoplasmic (Gpd1, Q5DTS5); 1-Acyl-sn-glycerol-3-phosphate acyltransferase epsilon (Agpat5, Q9D1E8); 1-acyl-sn-glycerol-3-phosphate acyltransferase epsilon (Agpat5, Q8CGN6); Phosphatidate cytidylyltransferase 2 (Cds2, Q99L43); Phosphatidate cytidylyltransferase 2 (Cds2, Q6NSU1); CDP-diacylglycerol--glycerol-3-phosphate 3-phosphatidyltransferase, mitochondrial (Pgs1, Q8BHF7); CDP-diacylglycerol--glycerol-3-phosphate 3-phosphatidyltransferase, mitochondrial (Pgs1, Q8R4R7); Phosphatidylglycerophosphatase and protein-tyrosine phosphatase 1 (Ptpmt1, Q66GT5); Phosphatidylglycerophosphatase and protein-tyrosine phosphatase 1 (Ptpmt1, Q9D622); Glycerol-3-phosphate acyltransferase; Cardiolipin synthase

Genes in the diagram:
Gpam, Crls1

Metabolites:
CDP-DG(a-13:0/i-15:0); Coenzyme A; Cytidine monophosphate; Cytidine triphosphate; Dihydroxyacetone phosphate; Glycerol 3-phosphate; Hydrogen Ion; NAD; NADH; PG(16:0/16:0); Phosphate; Pyrophosphate; Tridecanoyl-CoA; Water

Reactions among these elements:
1. Dihydroxyacetone phosphate + NADH => Glycerol 3-phosphate + NAD; catalysed by Glycerol-3-phosphate dehydrogenase [NAD(+)], cytoplasmic (Gpd1)

References:
PMID 3027100, PMID 3755721, PMID 3015943, PMID 1721057, PMID 16682971, PMID 16141072